5-aminoimidazole ribonucleotide biosynthesis I in an organism or community that the file does not name
Subsystem of 1_base (AuReMe/MeneVal), a genome-scale metabolic model of an organism or community that the file does not name. It holds 5 reactions and 5 genes.

- glycine + 5-phospho-β-D-ribosylamine + ATP => H+ + ADP + phosphate + N1-(5-phospho-β-D-ribosyl)glycinamide in the cytosol. Phosphoribosylamine--glycine ligase, encoded by c4963.
- N1-(5-phospho-β-D-ribosyl)glycinamide + an N10-formyltetrahydrofolate <=> a tetrahydrofolate + N2-formyl-N1-(5-phospho-β-D-ribosyl)glycinamide + H+ in the cytosol. Phosphoribosylglycinamide formyltransferase, encoded by (c3018) or (c4963).
- ATP + L-glutamine + N2-formyl-N1-(5-phospho-β-D-ribosyl)glycinamide + H2O => H+ + L-glutamate + ADP + phosphate + 2-(formamido)-N1-(5-phospho-β-D-ribosyl)acetamidine in the cytosol. Phosphoribosylformylglycinamidine synthase, encoded by c3080.
- 2-(formamido)-N1-(5-phospho-β-D-ribosyl)acetamidine + ATP => H+ + ADP + phosphate + 5-amino-1-(5-phospho-β-D-ribosyl)imidazole in the cytosol. Phosphoribosylformylglycinamidine cyclo-ligase, encoded by c3017.
- 5-phospho-β-D-ribosylamine + L-glutamate + diphosphate <=> 5-phospho-α-D-ribose 1-diphosphate + L-glutamine + H2O in the cytosol. Amidophosphoribosyltransferase, encoded by c2856.

Genes: c3017, c3080, c3018, c4963, c2856